Pathway: Insect hormone biosynthesis - atc
KEGG pathway atc00981
Organism: atc
Derived from the reference map by orthology, which does not show that the pathway is active here.
Only part of this genome's gene assignments is listed here.
Class: Metabolism > Metabolism of terpenoids and polyketides

## Reactions
- 2-trans,6-trans-Farnesal => Farnesoic acid. 2-trans,6-trans-Farnesal + NAD+ + H2O <=> Farnesoic acid + NADH + H+ (R08146, EC 1.2.1.3). Catalysed by aldehyde dehydrogenase (NAD+): AGR_L_1241, AGR_L_1402, AGR_L_1806, AGR_L_2842, AGR_L_75, AGR_pAT_320.
